# Degradation of aromatic compounds - Caulobacter sp. K31
KEGG pathway cak01220
Organism: Caulobacter sp. K31 (Prokaryotes > Bacteria > Alphaproteobacteria > Caulobacter)
The steps and any description are KEGG's general ones. This genome's genes are matched to them by orthology.
Class: Pathway map

Microorganisms are known to be capable of degrading diverse chemical substances including man-made chemicals in the environment that are mostly aromatic compounds. This diagram illustrates combination patterns of reaction modules for biodegradation of aromatic compounds, consisting of three main types of ring dihydroxylation modules, followed by meta- or ortho-cleavage modules, together with an optional preprocessing module for converting methyl group to carboxyl group on the aromatic ring.

Reactions
2-Hydroxy-2,4-pentadienoate => 4-Hydroxy-2-oxopentanoate. 2-Hydroxy-2,4-pentadienoate + H2O <=> 4-Hydroxy-2-oxopentanoate (R02601, EC 4.2.1.80). Catalysed by 2-keto-4-pentenoate hydratase: Caul_1767.
trans-Cinnamate => cis-3-(3-Carboxyethenyl)-3,5-cyclohexadiene-1,2-diol. trans-Cinnamate + Oxygen + NADH + H+ <=> cis-3-(3-Carboxyethenyl)-3,5-cyclohexadiene-1,2-diol + NAD+ (R06783, EC 1.14.12.19). Catalysed by 3-phenylpropionate/trans-cinnamate dioxygenase ferredoxin reductase component: Caul_1879, Caul_4836, Caul_5438.
p-Tolualdehyde => Toluate. p-Tolualdehyde + NADP+ + H2O <=> Toluate + NADPH + H+ (R05289, EC 1.2.1.28). Catalysed by benzaldehyde dehydrogenase (NAD): Caul_0457.
2-Methylbenzaldehyde => o-Toluate. 2-Methylbenzaldehyde + NADP+ + H2O <=> o-Toluate + NADPH + H+ (R05663, EC 1.2.1.28). Catalysed by benzaldehyde dehydrogenase (NAD): Caul_0457.
3-Methylbenzaldehyde => m-Methylbenzoate. 3-Methylbenzaldehyde + NADP+ + H2O <=> m-Methylbenzoate + NADPH + H+ (R05664, EC 1.2.1.28). Catalysed by benzaldehyde dehydrogenase (NAD): Caul_0457.
2-Oxo-2,3-dihydrofuran-5-acetate => 3-Oxoadipate. 2-Oxo-2,3-dihydrofuran-5-acetate + H2O <=> 3-Oxoadipate (R02991, EC 3.1.1.24). Catalysed by 3-oxoadipate enol-lactonase / 4-carboxymuconolactone decarboxylase: Caul_3853.
Benzaldehyde => Benzoate. Benzaldehyde + NAD+ + H2O <=> Benzoate + NADH + H+ (R01419, EC 1.2.1.28). Catalysed by benzaldehyde dehydrogenase (NAD): Caul_0457.
3,4-Dihydroxybenzoate => 3-Carboxy-cis,cis-muconate. 3,4-Dihydroxybenzoate + Oxygen <=> 3-Carboxy-cis,cis-muconate (R01631, EC 1.13.11.3). Catalysed by protocatechuate 3,4-dioxygenase, alpha subunit: Caul_3851; protocatechuate 3,4-dioxygenase, beta subunit: Caul_3850.
3-Carboxy-cis,cis-muconate => 2-Carboxy-2,5-dihydro-5-oxofuran-2-acetate. 2-Carboxy-2,5-dihydro-5-oxofuran-2-acetate <=> 3-Carboxy-cis,cis-muconate (R03307, EC 5.5.1.2). Catalysed by 3-carboxy-cis,cis-muconate cycloisomerase: Caul_3852.
2-Carboxy-2,5-dihydro-5-oxofuran-2-acetate => 2-Oxo-2,3-dihydrofuran-5-acetate. 2-Carboxy-2,5-dihydro-5-oxofuran-2-acetate <=> 2-Oxo-2,3-dihydrofuran-5-acetate + CO2 (R03470, EC 4.1.1.44). Catalysed by 3-oxoadipate enol-lactonase / 4-carboxymuconolactone decarboxylase: Caul_3853.
4-Hydroxybenzoate => 3,4-Dihydroxybenzoate. 4-Hydroxybenzoate + Oxygen + NADPH + H+ <=> 3,4-Dihydroxybenzoate + NADP+ + H2O (R01298, EC 1.14.13.2). Catalysed by p-hydroxybenzoate 3-monooxygenase: Caul_3846.
3-Hydroxybenzaldehyde => 3-Hydroxybenzoate. 3-Hydroxybenzaldehyde + NAD+ + H2O <=> 3-Hydroxybenzoate + NADH + H+ (R07667, EC 1.2.1.28). Catalysed by benzaldehyde dehydrogenase (NAD): Caul_0457.
Phenol => 4-Hydroxybenzoate. 4-Hydroxybenzoate <=> Phenol + CO2 (R01238, EC 4.1.1.61). Catalysed by flavin prenyltransferase: Caul_0910.
epsilon-Caprolactone => 6-Hydroxyhexanoic acid. epsilon-Caprolactone + H2O <=> 6-Hydroxyhexanoic acid (R03751, EC 3.1.1.17, 3.1.1.83). Catalysed by gluconolactonase: Caul_0625, Caul_3389; epsilon-lactone hydrolase: Caul_0960, Caul_5125, Caul_5278.
(4R,7R)-4-Isopropenyl-7-methyl-2-oxo-oxepanone => (3R)-6-Hydroxy-3-isopropenyl-heptanoate. (4R,7R)-4-Isopropenyl-7-methyl-2-oxo-oxepanone + H2O <=> (3R)-6-Hydroxy-3-isopropenyl-heptanoate (R06390, EC 3.1.1.83). Catalysed by epsilon-lactone hydrolase: Caul_0960, Caul_5125, Caul_5278.
Phenylpropanoate => cis-3-(Carboxy-ethyl)-3,5-cyclo-hexadiene-1,2-diol. Phenylpropanoate + Oxygen + NADH + H+ <=> cis-3-(Carboxy-ethyl)-3,5-cyclo-hexadiene-1,2-diol + NAD+ (R06782, EC 1.14.12.19). Catalysed by 3-phenylpropionate/trans-cinnamate dioxygenase ferredoxin reductase component: Caul_1879, Caul_4836, Caul_5438.
1-Hydroxymethylnaphthalene => 1-Naphthaldehyde. 1-Hydroxymethylnaphthalene + NAD+ <=> 1-Naphthaldehyde + NADH + H+ (R06917, EC 1.1.1.1). Catalysed by S-(hydroxymethyl)glutathione dehydrogenase / alcohol dehydrogenase: Caul_0743, Caul_3517; alcohol dehydrogenase, propanol-preferring: Caul_2341, Caul_2449, Caul_2461.
(2-Naphthyl)methanol => 2-Naphthaldehyde. (2-Naphthyl)methanol + NAD+ <=> 2-Naphthaldehyde + NADH + H+ (R06927, EC 1.1.1.1). Catalysed by S-(hydroxymethyl)glutathione dehydrogenase / alcohol dehydrogenase: Caul_0743, Caul_3517; alcohol dehydrogenase, propanol-preferring: Caul_2341, Caul_2449, Caul_2461.
